One subsystem of GCA_051201525.1 (dienerlab/2026_strain_course), a genome-scale metabolic model of an organism or community that the file does not name: 3 reactions and 3 genes.

reaction | equation | compartment | EC | gene rule | PMID
malonyl-CoA carboxy-lyase (acetyl-CoA-forming) | H+ + Malonyl-CoA → CO2 + Acetyl-CoA | cytosol | 4.1.1.9 | CP170812_1_1162 | -
Methylmalonyl-CoA carboxy-lyase | Methylmalonyl-CoA → CO2 + Propionyl-CoA | cytosol | 4.1.1.9 | CP170812_1_1914 or CP170812_1_1967 or CP170812_1_1162 | -
methylmalonyl-CoA carboxy-lyase | H+ + L-methylmalonyl-CoA → CO2 + Propionyl-CoA | cytosol | 4.1.1.9 | CP170812_1_1914 or CP170812_1_1967 or CP170812_1_1162 | -

Genes: CP170812_1_1162, CP170812_1_1914, CP170812_1_1967

Subsystem: curacin A biosynthesis